adenosine nucleotides degradation I in an organism or community that the file does not name
Subsystem of output_orthofinder_from_ec042 (PaulineGHG/aucomana), a genome-scale metabolic model of an organism or community that the file does not name. It holds 6 reactions and 9 genes.

reaction | equation | compartment | EC | gene rule | PMID
IMP-DEHYDROG-RXN: inosine-5'-monophosphate dehydrogenase | NAD+ + IMP + H2O <-> XMP + NADH + H+ | cytosol | - | EcHS_A2659 | -
XMPXAN-RXN: 5'-nucleotidase | XMP + H2O -> xanthosine + phosphate | cytosol | - | (EcHS_A4608) or (EcHS_A0557) or (EcHS_A2440) or (EcHS_A2882) | -
RXN0-363: nonspecific ribonucleoside hydrolase (purine/pyrimidine ribonucleoside hydrolase) | xanthosine + H2O -> D-ribofuranose + xanthine | cytosol | - | EcHS_A0032 | -
RXN0-901: xanthine dehydrogenase | xanthine + H2O + NAD+ <-> urate + NADH + H+ | cytosol | - | (EcHS_A3028) or (EcHS_A3027) or (EcHS_A3026) | -
INOSINE-NUCLEOSIDASE-RXN: nonspecific ribonucleoside hydrolase (purine/pyrimidine ribonucleoside hydrolase) | inosine + H2O -> D-ribofuranose + hypoxanthine | cytosol | - | EcHS_A0032 | -
RXN-7682: xanthine dehydrogenase | hypoxanthine + NAD+ + H2O -> xanthine + NADH + H+ | cytosol | - | (EcHS_A3028) or (EcHS_A3027) or (EcHS_A3026) | -